A KEGG organism pathway
Organism: Rahnella victoriana (Prokaryotes > Bacteria > Enterobacteria > Rahnella) (part 3 of 3)
Genes are placed on KEGG's reference pathway by orthology. The organism may not use every step.

## Further reactions
- S-Adenosylmethioninamine + Putrescine <=> Spermidine. S-Adenosylmethioninamine + Putrescine <=> 5'-Methylthioadenosine + Spermidine (R01920, EC 2.5.1.16). Catalysed by spermidine synthase: speE (J9880_03985).
- sn-Glycerol 3-phosphate <=> Glycerone phosphate. sn-Glycerol 3-phosphate + NAD+ <=> Glycerone phosphate + NADH + H+ (R00842, EC 1.1.1.94). Catalysed by glycerol-3-phosphate dehydrogenase (NAD(P)+): gpsA (J9880_07220).
- sn-Glycerol 3-phosphate <=> Glycerone phosphate. sn-Glycerol 3-phosphate + NADP+ <=> Glycerone phosphate + NADPH + H+ (R00844, EC 1.1.1.94). Catalysed by glycerol-3-phosphate dehydrogenase (NAD(P)+): gpsA.
- sn-Glycerol 3-phosphate <=> Glycerone phosphate. sn-Glycerol 3-phosphate + FAD <=> Glycerone phosphate + FADH2 (R00848, EC 1.1.5.3). Catalysed by glycerol-3-phosphate dehydrogenase: glpD (J9880_08800).
- sn-Glycerol 3-phosphate <=> 1-Acyl-sn-glycerol 3-phosphate. sn-Glycerol 3-phosphate + Acyl-CoA <=> 1-Acyl-sn-glycerol 3-phosphate + CoA (R00851, EC 2.3.1.15). Catalysed by glycerol-3-phosphate O-acyltransferase: plsB (J9880_05940).
- sn-Glycerol 3-phosphate <=> 1-Acyl-sn-glycerol 3-phosphate. Acyl phosphate + sn-Glycerol 3-phosphate <=> 1-Acyl-sn-glycerol 3-phosphate + Orthophosphate (R12241, EC 2.3.1.275). Catalysed by acyl phosphate:glycerol-3-phosphate acyltransferase: plsY (J9880_10630).
- D-Ribulose 5-phosphate <=> D-Xylulose 5-phosphate (R01529, EC 5.1.3.1). Catalysed by ribulose-phosphate 3-epimerase: rpe (J9880_09115).
- 2-Polyprenyl-6-methoxyphenol <=> 2-Polyprenyl-6-methoxy-1,4-benzoquinone. 2-Polyprenyl-6-methoxyphenol + Oxygen <=> 2-Polyprenyl-6-methoxy-1,4-benzoquinone + H2O (R08773, EC 1.14.13.-). Catalysed by 2-octaprenyl-6-methoxyphenol hydroxylase: ubiH.
- 2-Polyprenyl-6-methoxy-1,4-benzoquinone <=> 2-Polyprenyl-3-methyl-6-methoxy-1,4-benzoquinone. 2-Polyprenyl-6-methoxy-1,4-benzoquinone + S-Adenosyl-L-methionine <=> 2-Polyprenyl-3-methyl-6-methoxy-1,4-benzoquinone + S-Adenosyl-L-homocysteine (R08774). Catalysed by demethylmenaquinone methyltransferase / 2-methoxy-6-polyprenyl-1,4-benzoquinol methylase: ubiE.
- 2-Polyprenyl-3-methyl-6-methoxy-1,4-benzoquinone <=> 2-Polyprenyl-3-methyl-5-hydroxy-6-methoxy-1,4-benzoquinone. 2-Polyprenyl-3-methyl-6-methoxy-1,4-benzoquinone + Reduced acceptor + Oxygen <=> 2-Polyprenyl-3-methyl-5-hydroxy-6-methoxy-1,4-benzoquinone + Acceptor + H2O (R08775, EC 1.14.13.-). Catalysed by 3-demethoxyubiquinol 3-hydroxylase: ubiF.
- D-Fructose 6-phosphate <=> D-Fructose 1,6-bisphosphate. ATP + D-Fructose 6-phosphate <=> ADP + D-Fructose 1,6-bisphosphate (R00756, EC 2.7.1.11). Catalysed by 6-phosphofructokinase 1: pfkA (J9880_07190).
- D-Fructose 1,6-bisphosphate <=> Glycerone phosphate + D-Glyceraldehyde 3-phosphate (R01068, EC 4.1.2.13). Catalysed by fructose-bisphosphate aldolase, class II: fbaA (J9880_03235); fructose-bisphosphate aldolase, class I: fbaB (J9880_22210).
- D-Glyceraldehyde 3-phosphate <=> Glycerone phosphate (R01015, EC 5.3.1.1). Catalysed by triosephosphate isomerase (TIM): tpiA (J9880_07180).
- D-Glyceraldehyde 3-phosphate <=> 3-Phospho-D-glyceroyl phosphate. D-Glyceraldehyde 3-phosphate + Orthophosphate + NAD+ <=> 3-Phospho-D-glyceroyl phosphate + NADH + H+ (R01061, EC 1.2.1.12). Catalysed by glyceraldehyde 3-phosphate dehydrogenase (phosphorylating): gap (J9880_18355), gapA (J9880_19240).
- D-Glyceraldehyde 3-phosphate + D-Fructose 6-phosphate <=> D-Erythrose 4-phosphate + D-Xylulose 5-phosphate. D-Fructose 6-phosphate + D-Glyceraldehyde 3-phosphate <=> D-Erythrose 4-phosphate + D-Xylulose 5-phosphate (R01067, EC 2.2.1.1). Catalysed by transketolase: tkt (J9880_03250), tkt (J9880_13235), J9880_14070, J9880_14075.
- D-Glyceraldehyde 3-phosphate + Sedoheptulose 7-phosphate <=> D-Xylulose 5-phosphate + D-Ribose 5-phosphate. Sedoheptulose 7-phosphate + D-Glyceraldehyde 3-phosphate <=> D-Ribose 5-phosphate + D-Xylulose 5-phosphate (R01641, EC 2.2.1.1). Catalysed by transketolase: tkt, J9880_14070, J9880_14075.
- D-Ribose 5-phosphate <=> 5-Phospho-alpha-D-ribose 1-diphosphate. ATP + D-Ribose 5-phosphate <=> AMP + 5-Phospho-alpha-D-ribose 1-diphosphate (R01049, EC 2.7.6.1). Catalysed by ribose-phosphate pyrophosphokinase: prs (J9880_18655).
- D-Ribose 5-phosphate <=> D-Ribulose 5-phosphate (R01056, EC 5.3.1.6). Catalysed by ribose 5-phosphate isomerase A: rpiA (J9880_03180).
- D-Glyceraldehyde 3-phosphate + Sedoheptulose 7-phosphate <=> D-Erythrose 4-phosphate + D-Fructose 6-phosphate. Sedoheptulose 7-phosphate + D-Glyceraldehyde 3-phosphate <=> D-Erythrose 4-phosphate + D-Fructose 6-phosphate (R08575, EC 2.2.1.2). Catalysed by transaldolase: tal (J9880_04465), tal (J9880_13240).
- D-Fructose 6-phosphate <=> D-Fructose 1,6-bisphosphate. D-Fructose 1,6-bisphosphate + H2O <=> D-Fructose 6-phosphate + Orthophosphate (R00762, EC 3.1.3.11). Catalysed by fructose-1,6-bisphosphatase II: glpX (J9880_07155), glpX (J9880_07925); fructose-1,6-bisphosphatase I: fbp (J9880_10065).
- 2-Oxoadipate <=> Glutaryl-CoA. 2-Oxoadipate + CoA + NAD+ <=> Glutaryl-CoA + CO2 + NADH + H+ (R01933, EC 1.2.1.-). Catalysed by dihydrolipoyl dehydrogenase: lpdA; 2-oxoglutarate dehydrogenase E2 component (dihydrolipoamide succinyltransferase): odhB.
- Indole <=> L-Tryptophan. L-Serine + Indole <=> L-Tryptophan + H2O (R00674, EC 4.2.1.20). Catalysed by tryptophan synthase alpha chain: trpA; tryptophan synthase beta chain: trpB.
- S-Adenosyl-L-methionine <=> S-Adenosylmethioninamine. S-Adenosyl-L-methionine + H+ <=> S-Adenosylmethioninamine + CO2 (R00178, EC 4.1.1.50). Catalysed by S-adenosylmethionine decarboxylase: speD (J9880_03990).
- Shikimate <=> 3-Dehydroshikimate. Shikimate + PQQ <=> 3-Dehydroshikimate + PQQH2 (R02415, EC 1.1.5.8). Catalysed by quinate dehydrogenase (quinone): J9880_23110.
- Urea <=> Urea-1-carboxylate. ATP + Urea + HCO3- <=> ADP + Orthophosphate + Urea-1-carboxylate (R00774, EC 6.3.4.6). Catalysed by urea/guanidine carboxylase: uca (J9880_08160).
- Urea-1-carboxylate <=> CO2. Urea-1-carboxylate + H2O <=> 2 CO2 + 2 Ammonia (R00005, EC 3.5.1.54). Catalysed by allophanate hydrolase: atzF (J9880_08165).
- L-Arginine <=> Agmatine. L-Arginine <=> Agmatine + CO2 (R00566, EC 4.1.1.19). Catalysed by arginine decarboxylase: speA (J9880_03300).
- Agmatine <=> N-Carbamoylputrescine. Agmatine + H2O <=> N-Carbamoylputrescine + Ammonia (R01416, EC 3.5.3.12). Catalysed by agmatine deiminase: aguA (J9880_12270).
- Prephenate <=> 3-(4-Hydroxyphenyl)pyruvate. Prephenate + NAD+ <=> 3-(4-Hydroxyphenyl)pyruvate + CO2 + NADH + H+ (R01728, EC 1.3.1.12). Catalysed by chorismate mutase / prephenate dehydrogenase: tyrA.
- Isocitrate <=> Oxalosuccinate. Isocitrate + NADP+ <=> Oxalosuccinate + NADPH + H+ (R01899, EC 1.1.1.42). Catalysed by isocitrate dehydrogenase: icd (J9880_00420).
- Oxalosuccinate <=> 2-Oxoglutarate. Oxalosuccinate <=> 2-Oxoglutarate + CO2 (R00268, EC 1.1.1.42). Catalysed by isocitrate dehydrogenase: icd.
- (S)-Malate <=> Oxaloacetate. (S)-Malate + Quinone <=> Oxaloacetate + Hydroquinone (R00361, EC 1.1.5.4). Catalysed by malate dehydrogenase (quinone): J9880_08445, mqo (J9880_08455).
- (S)-Malate <=> Fumarate. (S)-Malate <=> Fumarate + H2O (R01082, EC 4.2.1.2). Catalysed by fumarate hydratase, class I: J9880_21845; fumarate hydratase, class II: fumC (J9880_18300); fumarate hydratase E: J9880_07930.
- D-Glucose 1-phosphate <=> alpha-D-Glucose 6-phosphate (R00959, EC 5.4.2.2). Catalysed by phosphoglucomutase: pgm (J9880_01555).
- alpha-D-Glucose 6-phosphate <=> beta-D-Glucose 6-phosphate (R02739, EC 5.1.3.15, 5.3.1.9). Catalysed by glucose-6-phosphate 1-epimerase: J9880_19245; glucose-6-phosphate isomerase: pgi (J9880_05960).
- beta-D-Glucose 6-phosphate <=> D-Glucono-1,5-lactone 6-phosphate. beta-D-Glucose 6-phosphate + NADP+ <=> D-Glucono-1,5-lactone 6-phosphate + NADPH + H+ (R02736, EC 1.1.1.363, 1.1.1.49). Catalysed by glucose-6-phosphate 1-dehydrogenase: zwf (J9880_19410).
- D-Glucono-1,5-lactone 6-phosphate <=> 6-Phospho-D-gluconate. D-Glucono-1,5-lactone 6-phosphate + H2O <=> 6-Phospho-D-gluconate (R02035, EC 3.1.1.31). Catalysed by 6-phosphogluconolactonase: pgl (J9880_01210), J9880_05395.
- 6-Phospho-D-gluconate <=> D-Ribulose 5-phosphate. 6-Phospho-D-gluconate + NADP+ <=> D-Ribulose 5-phosphate + CO2 + NADPH + H+ (R01528, EC 1.1.1.44). Catalysed by 6-phosphogluconate dehydrogenase: gndA (J9880_16695).
- 6-Phospho-D-gluconate <=> D-Ribulose 5-phosphate. 6-Phospho-D-gluconate + NAD+ <=> D-Ribulose 5-phosphate + CO2 + NADH + H+ (R10221, EC 1.1.1.343). Catalysed by 6-phosphogluconate dehydrogenase: gndA.
- beta-D-Glucose 6-phosphate <=> D-Glucono-1,5-lactone 6-phosphate. beta-D-Glucose 6-phosphate + NAD+ <=> D-Glucono-1,5-lactone 6-phosphate + NADH + H+ (R10907, EC 1.1.1.363). Catalysed by glucose-6-phosphate 1-dehydrogenase: zwf.
- alpha-D-Glucose 6-phosphate <=> beta-D-Fructose 6-phosphate (R02740, EC 5.3.1.9). Catalysed by glucose-6-phosphate isomerase: pgi.
- alpha-D-Glucose 6-phosphate <=> D-Fructose 6-phosphate (R13199, EC 5.3.1.9). Catalysed by glucose-6-phosphate isomerase: pgi.
- D-Glucose 1-phosphate <=> D-Glucose 6-phosphate (R08639, EC 5.4.2.2). Catalysed by phosphoglucomutase: pgm.
- D-Glucose 6-phosphate <=> D-Glucose. ATP + D-Glucose <=> ADP + D-Glucose 6-phosphate (R00299, EC 2.7.1.2). Catalysed by glucokinase: glk (J9880_13495).
- D-Glucose <=> D-Glucono-1,5-lactone. D-Glucose + Quinone <=> D-Glucono-1,5-lactone + Hydroquinone (R00305, EC 1.1.5.9). Catalysed by glucose dehydrogenase: J9880_12955, J9880_18580.
- D-Gluconic acid <=> 6-Phospho-D-gluconate. ATP + D-Gluconic acid <=> ADP + 6-Phospho-D-gluconate (R01737, EC 2.7.1.12). Catalysed by gluconokinase: J9880_08755.
- D-Glucose <=> D-Glucono-1,5-lactone. D-Glucose + Ubiquinone <=> D-Glucono-1,5-lactone + Ubiquinol (R06620, EC 1.1.5.2). Catalysed by quinoprotein glucose dehydrogenase: J9880_21880, J9880_23530.
- D-Glucose 6-phosphate <=> D-Fructose 6-phosphate (R00771, EC 5.3.1.9). Catalysed by glucose-6-phosphate isomerase: pgi.
- 1D-myo-Inositol 3-phosphate <=> myo-Inositol. 1D-myo-Inositol 3-phosphate + H2O <=> myo-Inositol + Orthophosphate (R01187, EC 3.1.3.25). Catalysed by myo-inositol-1(or 4)-monophosphatase: J9880_05675, suhB (J9880_12995).
- Starch <=> D-Glucose 1-phosphate. Starch + Orthophosphate <=> Amylose + D-Glucose 1-phosphate (R02111, EC 2.4.1.1). Catalysed by glycogen phosphorylase: glgP (J9880_08795), malP (J9880_08875), malP (J9880_10445); 4-alpha-glucanotransferase: malQ (J9880_08880), malQ (J9880_10450).
- Starch <=> Maltose + Dextrin. Starch <=> Dextrin + Maltose (R02112, EC 3.2.1.1). Catalysed by alpha-amylase: J9880_02315, amyA (J9880_22240).
- Maltodextrin <=> Maltose. Maltodextrin + H2O <=> Maltose (R11262, EC 3.2.1.1). Catalysed by alpha-amylase: J9880_02315, amyA.
- alpha,alpha-Trehalose <=> D-Glucose. alpha,alpha-Trehalose + H2O <=> 2 D-Glucose (R00010, EC 3.2.1.28). Catalysed by alpha,alpha-trehalase: treF (J9880_22100).
- L-Homoserine <=> O-Succinyl-L-homoserine. Succinyl-CoA + L-Homoserine <=> CoA + O-Succinyl-L-homoserine (R01777, EC 2.3.1.46). Catalysed by homoserine O-succinyltransferase/O-acetyltransferase: metA (J9880_06040).
- O-Succinyl-L-homoserine <=> Succinate + L-Cystathionine. O-Succinyl-L-homoserine + L-Cysteine <=> L-Cystathionine + Succinate (R03260, EC 2.5.1.48). Catalysed by cystathionine gamma-synthase: metB (J9880_07090).
- Succinate <=> Fumarate. Succinate + NAD+ <=> Fumarate + NADH + H+ (R00402, EC 1.3.1.6). Catalysed by fumarate reductase (NADH): J9880_18755, J9880_21855.
- Succinate <=> Succinyl-CoA. ATP + Succinate + CoA <=> ADP + Orthophosphate + Succinyl-CoA (R00405, EC 6.2.1.5). Catalysed by succinyl-CoA synthetase alpha subunit: sucD (J9880_01405); succinyl-CoA synthetase beta subunit: sucC (J9880_01410).
- Succinate <=> Fumarate. Quinone + Succinate <=> Hydroquinone + Fumarate (R02164, EC 1.3.5.1). Catalysed by succinate dehydrogenase flavoprotein subunit: sdhA (J9880_01430); succinate dehydrogenase iron-sulfur subunit: J9880_01425; succinate dehydrogenase cytochrome b subunit: sdhC (J9880_01440); succinate dehydrogenase membrane anchor subunit: sdhD (J9880_01435); succinate dehydrogenase flavoprotein subunit: frdA (J9880_09830); succinate dehydrogenase iron-sulfur subunit: J9880_09825; succinate dehydrogenase subunit C: frdC (J9880_09820); succinate dehydrogenase subunit D: frdD (J9880_09815).
- L-Threonine <=> Glycine. L-Threonine <=> Glycine + Acetaldehyde (R00751, EC 4.1.2.48). Catalysed by threonine aldolase: ltaE (J9880_15095).
- L-Threonine <=> 2-Oxobutanoate. L-Threonine <=> 2-Oxobutanoate + Ammonia (R00996, EC 4.3.1.19). Catalysed by threonine dehydratase: ilvA.
- Penicillin <=> Penicilloic acid. Penicillin + H2O <=> Penicilloic acid (R06363, EC 3.5.2.6). Catalysed by beta-lactamase class A: bla (J9880_24030).
- Fe-coproporphyrin III <=> Coproporphyrin III. Fe-coproporphyrin III + 2 H+ <=> Coproporphyrin III + Fe2+ (R11329, EC 4.99.1.9). Catalysed by protoporphyrin/coproporphyrin ferrochelatase: hemH.
- Aminofructose 6-phosphate <=> Iminoerythrose 4-phosphate. Aminofructose 6-phosphate + D-Ribose 5-phosphate <=> Iminoerythrose 4-phosphate + Sedoheptulose 7-phosphate (R06590, EC 2.2.1.1). Catalysed by transketolase: tkt, J9880_14070, J9880_14075.
- AMP <=> ADP. ATP + AMP <=> 2 ADP (R00127, EC 2.7.4.3). Catalysed by adenylate kinase: adk (J9880_02280).
- IMP <=> 1-(5'-Phosphoribosyl)-5-formamido-4-imidazolecarboxamide. IMP + H2O <=> 1-(5'-Phosphoribosyl)-5-formamido-4-imidazolecarboxamide (R01127, EC 3.5.4.10). Catalysed by phosphoribosylaminoimidazolecarboxamide formyltransferase / IMP cyclohydrolase: purH (J9880_06070).
- IMP <=> Xanthosine 5'-phosphate. IMP + NAD+ + H2O <=> Xanthosine 5'-phosphate + NADH + H+ (R01130, EC 1.1.1.205). Catalysed by IMP dehydrogenase: guaB (J9880_13110).
- Xanthosine 5'-phosphate <=> Xanthine. Xanthosine 5'-phosphate + Diphosphate <=> Xanthine + 5-Phospho-alpha-D-ribose 1-diphosphate (R02142, EC 2.4.2.22, 2.4.2.8). Catalysed by hypoxanthine phosphoribosyltransferase: hpt (J9880_03935); xanthine phosphoribosyltransferase: gpt (J9880_12470).
- Xanthosine 5'-phosphate <=> Xanthosine. Xanthosine 5'-phosphate + H2O <=> Xanthosine + Orthophosphate (R02719, EC 3.1.3.5). Catalysed by 5'-nucleotidase: J9880_01625; 5'/3'-nucleotidase: surE (J9880_10945).
- Xanthosine <=> Xanthine. Xanthosine + Orthophosphate <=> Xanthine + alpha-D-Ribose 1-phosphate (R02297, EC 2.4.2.1). Catalysed by purine-nucleoside phosphorylase: deoD (J9880_04595); purine/pyrimidine-nucleoside phosphorylase: ppnP (J9880_02755).
- L-Asparagine <=> L-Aspartate. L-Asparagine + H2O <=> L-Aspartate + Ammonia (R00485, EC 3.5.1.1). Catalysed by L-asparaginase: ansA (J9880_19215); L-asparaginase / beta-aspartyl-peptidase: J9880_14955.
- Sulfate <=> Adenylyl sulfate. ATP + Sulfate <=> Diphosphate + Adenylyl sulfate (R00529, EC 2.7.7.4). Catalysed by sulfate adenylyltransferase subunit 1: cysN (J9880_10910); sulfate adenylyltransferase subunit 2: cysD (J9880_10905).
- L-Asparagine <=> L-Aspartate. ATP + L-Aspartate + L-Glutamine + H2O <=> AMP + Diphosphate + L-Asparagine + L-Glutamate (R00578, EC 6.3.5.4). Catalysed by asparagine synthase (glutamine-hydrolysing): asnB (J9880_01630).
- N-Acetylornithine <=> L-Ornithine. N-Acetylornithine + H2O <=> Acetate + L-Ornithine (R00669, EC 3.5.1.16). Catalysed by acetylornithine deacetylase: argE (J9880_07070), J9880_15895.
- (S)-Lactate <=> Pyruvate. (S)-Lactate + NAD+ <=> Pyruvate + NADH + H+ (R00703, EC 1.1.1.27). Catalysed by L-lactate dehydrogenase: J9880_01965.
- Ethanol <=> Acetaldehyde. Ethanol + NADP+ <=> Acetaldehyde + NADPH + H+ (R00746, EC 1.1.1.2). Catalysed by alcohol/geraniol dehydrogenase (NADP+): J9880_10760; alcohol dehydrogenase (NADP+): J9880_18905, J9880_19740.
- Ethanol <=> Acetaldehyde. Ethanol + NAD+ <=> Acetaldehyde + NADH + H+ (R00754, EC 1.1.1.1). Catalysed by S-(hydroxymethyl)glutathione dehydrogenase / alcohol dehydrogenase: J9880_14985; acetaldehyde dehydrogenase / alcohol dehydrogenase: adhE (J9880_20180); alcohol dehydrogenase, propanol-preferring: adhP (J9880_21185); alcohol dehydrogenase: fucO (J9880_04740).
- 5-Phosphoribosylamine <=> 5-Phospho-alpha-D-ribose 1-diphosphate. 5-Phosphoribosylamine + Diphosphate + L-Glutamate <=> L-Glutamine + 5-Phospho-alpha-D-ribose 1-diphosphate + H2O (R01072, EC 2.4.2.14). Catalysed by amidophosphoribosyltransferase: purF (J9880_13995).
- L-Leucine <=> 4-Methyl-2-oxopentanoate. L-Leucine + 2-Oxoglutarate <=> 4-Methyl-2-oxopentanoate + L-Glutamate (R01090, EC 2.6.1.42). Catalysed by branched-chain amino acid aminotransferase: J9880_06885.
- Butanoyl-CoA <=> Crotonoyl-CoA. Butanoyl-CoA + NAD+ <=> Crotonoyl-CoA + NADH + H+ (R01171, EC 1.3.1.44). Catalysed by enoyl-[acyl-carrier protein] reductase / trans-2-enoyl-CoA reductase (NAD+): J9880_23250.
- alpha-D-Glucose <=> beta-D-Glucose (R01602, EC 5.1.3.3). Catalysed by aldose 1-epimerase: galM (J9880_01280).
- beta-D-Glucose <=> beta-D-Glucose 6-phosphate. ATP + beta-D-Glucose <=> ADP + beta-D-Glucose 6-phosphate (R01600, EC 2.7.1.2). Catalysed by glucokinase: glk.
- Apo-[acyl-carrier protein] <=> Acyl-carrier protein. CoA + Apo-[acyl-carrier protein] <=> Adenosine 3',5'-bisphosphate + Acyl-carrier protein (R01625, EC 2.7.8.7). Catalysed by holo-[acyl-carrier protein] synthase: acpS (J9880_02880).
- alpha-D-Glucose <=> alpha-D-Glucose 6-phosphate. ATP + alpha-D-Glucose <=> ADP + alpha-D-Glucose 6-phosphate (R01786, EC 2.7.1.2). Catalysed by glucokinase: glk.
- (S)-3-Hydroxybutanoyl-CoA <=> Acetoacetyl-CoA. (S)-3-Hydroxybutanoyl-CoA + NAD+ <=> Acetoacetyl-CoA + NADH + H+ (R01975, EC 1.1.1.35). Catalysed by 3-hydroxyacyl-CoA dehydrogenase / enoyl-CoA hydratase / 3-hydroxybutyryl-CoA epimerase: fadJ (J9880_13860); 3-hydroxyacyl-CoA dehydrogenase / enoyl-CoA hydratase / 3-hydroxybutyryl-CoA epimerase / enoyl-CoA isomerase: fadB (J9880_06270).
- N-Acetylornithine <=> N-Acetyl-L-glutamate 5-semialdehyde. N-Acetylornithine + 2-Oxoglutarate <=> N-Acetyl-L-glutamate 5-semialdehyde + L-Glutamate (R02283, EC 2.6.1.11). Catalysed by acetylornithine/N-succinyldiaminopimelate aminotransferase: J9880_09190.
- Prunasin <=> Mandelonitrile. Prunasin + H2O <=> Mandelonitrile + D-Glucose (R02558, EC 3.2.1.21). Catalysed by beta-glucosidase: bglX.
- (R,R)-Butane-2,3-diol <=> (R)-Acetoin. (R,R)-Butane-2,3-diol + NAD+ <=> (R)-Acetoin + NADH + H+ (R02946, EC 1.1.1.4). Catalysed by meso-butanediol dehydrogenase / (S,S)-butanediol dehydrogenase / diacetyl reductase: J9880_22315.
- Prunasin <=> Amygdalin. Prunasin + D-Glucose <=> Amygdalin + H2O (R02985, EC 3.2.1.21). Catalysed by beta-glucosidase: bglX.
- (S)-3-Hydroxybutanoyl-CoA <=> Crotonoyl-CoA. (S)-3-Hydroxybutanoyl-CoA <=> Crotonoyl-CoA + H2O (R03026, EC 4.2.1.17). Catalysed by 3-hydroxyacyl-CoA dehydrogenase / enoyl-CoA hydratase / 3-hydroxybutyryl-CoA epimerase: fadJ; 3-hydroxyacyl-CoA dehydrogenase / enoyl-CoA hydratase / 3-hydroxybutyryl-CoA epimerase / enoyl-CoA isomerase: fadB.
- (S,S)-Butane-2,3-diol <=> (S)-Acetoin. (S,S)-Butane-2,3-diol + NAD+ <=> (S)-Acetoin + NADH + H+ (R03707, EC 1.1.1.76). Catalysed by meso-butanediol dehydrogenase / (S,S)-butanediol dehydrogenase / diacetyl reductase: J9880_22315; meso-butanediol dehydrogenase / (S,S)-butanediol dehydrogenase / diacetyl reductase: J9880_06400.
- 5-Phosphoribosylamine <=> 5'-Phosphoribosylglycinamide. ATP + 5-Phosphoribosylamine + Glycine <=> ADP + Orthophosphate + 5'-Phosphoribosylglycinamide (R04144, EC 6.3.4.13). Catalysed by phosphoribosylamine---glycine ligase: purD (J9880_06075).
- 5'-Phosphoribosylglycinamide <=> 5'-Phosphoribosyl-N-formylglycinamide. 10-Formyltetrahydrofolate + 5'-Phosphoribosylglycinamide <=> Tetrahydrofolate + 5'-Phosphoribosyl-N-formylglycinamide (R04325, EC 2.1.2.2). Catalysed by phosphoribosylglycinamide formyltransferase 1: purN (J9880_02115).
- 5'-Phosphoribosyl-N-formylglycinamide <=> 2-(Formamido)-N1-(5'-phosphoribosyl)acetamidine. ATP + 5'-Phosphoribosyl-N-formylglycinamide + L-Glutamine + H2O <=> ADP + Orthophosphate + 2-(Formamido)-N1-(5'-phosphoribosyl)acetamidine + L-Glutamate (R04463, EC 6.3.5.3). Catalysed by phosphoribosylformylglycinamidine synthase: purL (J9880_02840).
- 2-(Formamido)-N1-(5'-phosphoribosyl)acetamidine <=> Aminoimidazole ribotide. ATP + 2-(Formamido)-N1-(5'-phosphoribosyl)acetamidine <=> ADP + Orthophosphate + Aminoimidazole ribotide (R04208, EC 6.3.3.1). Catalysed by phosphoribosylformylglycinamidine cyclo-ligase: purM (J9880_02110).
- Aminoimidazole ribotide <=> 5-Carboxyamino-1-(5-phospho-D-ribosyl)imidazole. ATP + Aminoimidazole ribotide + HCO3- <=> ADP + Orthophosphate + 5-Carboxyamino-1-(5-phospho-D-ribosyl)imidazole (R07404, EC 6.3.4.18). Catalysed by 5-(carboxyamino)imidazole ribonucleotide synthase: purK (J9880_02185).
- 5-Carboxyamino-1-(5-phospho-D-ribosyl)imidazole <=> 1-(5-Phospho-D-ribosyl)-5-amino-4-imidazolecarboxylate (R07405, EC 5.4.99.18). Catalysed by 5-(carboxyamino)imidazole ribonucleotide mutase: purE (J9880_02180).
- 1-(5-Phospho-D-ribosyl)-5-amino-4-imidazolecarboxylate <=> 1-(5'-Phosphoribosyl)-5-amino-4-(N-succinocarboxamide)-imidazole. ATP + 1-(5-Phospho-D-ribosyl)-5-amino-4-imidazolecarboxylate + L-Aspartate <=> ADP + Orthophosphate + 1-(5'-Phosphoribosyl)-5-amino-4-(N-succinocarboxamide)-imidazole (R04591, EC 6.3.2.6). Catalysed by phosphoribosylaminoimidazole-succinocarboxamide synthase: J9880_02055.
- 1-(5'-Phosphoribosyl)-5-amino-4-(N-succinocarboxamide)-imidazole <=> 1-(5'-Phosphoribosyl)-5-amino-4-imidazolecarboxamide. 1-(5'-Phosphoribosyl)-5-amino-4-(N-succinocarboxamide)-imidazole <=> Fumarate + 1-(5'-Phosphoribosyl)-5-amino-4-imidazolecarboxamide (R04559, EC 4.3.2.2). Catalysed by adenylosuccinate lyase: purB (J9880_00445).
- 1-(5'-Phosphoribosyl)-5-amino-4-imidazolecarboxamide <=> 1-(5'-Phosphoribosyl)-5-formamido-4-imidazolecarboxamide. 10-Formyltetrahydrofolate + 1-(5'-Phosphoribosyl)-5-amino-4-imidazolecarboxamide <=> Tetrahydrofolate + 1-(5'-Phosphoribosyl)-5-formamido-4-imidazolecarboxamide (R04560, EC 2.1.2.3). Catalysed by phosphoribosylaminoimidazolecarboxamide formyltransferase / IMP cyclohydrolase: purH.
- 5'-Phosphoribosylglycinamide <=> 5'-Phosphoribosyl-N-formylglycinamide. Formate + ATP + 5'-Phosphoribosylglycinamide <=> ADP + Orthophosphate + 5'-Phosphoribosyl-N-formylglycinamide (R06974, EC 6.3.1.21). Catalysed by phosphoribosylglycinamide formyltransferase 2: purT (J9880_00260).
- (2S,3S)-3-Hydroxy-2-methylbutanoyl-CoA <=> 2-Methylacetoacetyl-CoA. (2S,3S)-3-Hydroxy-2-methylbutanoyl-CoA + NAD+ <=> 2-Methylacetoacetyl-CoA + NADH + H+ (R04203, EC 1.1.1.35). Catalysed by 3-hydroxyacyl-CoA dehydrogenase / enoyl-CoA hydratase / 3-hydroxybutyryl-CoA epimerase: fadJ; 3-hydroxyacyl-CoA dehydrogenase / enoyl-CoA hydratase / 3-hydroxybutyryl-CoA epimerase / enoyl-CoA isomerase: fadB.
- (2S,3S)-3-Hydroxy-2-methylbutanoyl-CoA <=> 2-Methylbut-2-enoyl-CoA. (2S,3S)-3-Hydroxy-2-methylbutanoyl-CoA <=> 2-Methylbut-2-enoyl-CoA + H2O (R04204, EC 4.2.1.17). Catalysed by 3-hydroxyacyl-CoA dehydrogenase / enoyl-CoA hydratase / 3-hydroxybutyryl-CoA epimerase: fadJ; 3-hydroxyacyl-CoA dehydrogenase / enoyl-CoA hydratase / 3-hydroxybutyryl-CoA epimerase / enoyl-CoA isomerase: fadB.
- 2-Octaprenyl-6-methoxy-1,4-benzoquinone <=> 2-Octaprenyl-3-methyl-6-methoxy-1,4-benzoquinone. 2-Octaprenyl-6-methoxy-1,4-benzoquinone + S-Adenosyl-L-methionine <=> 2-Octaprenyl-3-methyl-6-methoxy-1,4-benzoquinone + S-Adenosyl-L-homocysteine (R04990). Catalysed by demethylmenaquinone methyltransferase / 2-methoxy-6-polyprenyl-1,4-benzoquinol methylase: ubiE.
- 2-Octaprenyl-3-methyl-5-hydroxy-6-methoxy-1,4-benzoquinone <=> Ubiquinone-8. 2-Octaprenyl-3-methyl-5-hydroxy-6-methoxy-1,4-benzoquinone + S-Adenosyl-L-methionine <=> Ubiquinone-8 + S-Adenosyl-L-homocysteine (R05614, EC 2.1.1.64). Catalysed by 2-polyprenyl-6-hydroxyphenyl methylase / 3-demethylubiquinone-9 3-methyltransferase: ubiG.
- meso-2,3-Butanediol <=> (R)-Acetoin. meso-2,3-Butanediol + NAD+ <=> (R)-Acetoin + NADH + H+ (R10505, EC 1.1.1.-). Catalysed by meso-butanediol dehydrogenase / (S,S)-butanediol dehydrogenase / diacetyl reductase: J9880_22315; meso-butanediol dehydrogenase / (S,S)-butanediol dehydrogenase / diacetyl reductase: J9880_06400.
- Links Sinigrin and Sinigrin-6-phosphate. Sinigrin + Protein N(pi)-phospho-L-histidine <=> Sinigrin-6-phosphate + Protein histidine (R13791, EC 2.7.1.-). Catalysed by beta-glucoside PTS system EIICBA component: J9880_04985, bglF (J9880_16500), J9880_22600, J9880_22650, J9880_23140.
- UDP-glucose <=> D-Glucose 1-phosphate. UTP + D-Glucose 1-phosphate <=> Diphosphate + UDP-glucose (R00289, EC 2.7.7.9). Catalysed by UTP--glucose-1-phosphate uridylyltransferase: galU (J9880_16690).
- D-Fructose <=> D-Fructose 6-phosphate. ATP + D-Fructose <=> ADP + D-Fructose 6-phosphate (R00760, EC 2.7.1.4). Catalysed by fructokinase: mak (J9880_02745), J9880_23790.
- Sucrose <=> D-Fructose. Sucrose + H2O <=> D-Fructose + D-Glucose (R00801, EC 3.2.1.20, 3.2.1.26). Catalysed by alpha-glucosidase: J9880_13100; beta-fructofuranosidase: J9880_23775.
- UDP-glucose <=> alpha,alpha'-Trehalose 6-phosphate. UDP-glucose + alpha-D-Glucose 6-phosphate <=> UDP + alpha,alpha'-Trehalose 6-phosphate (R02737, EC 2.4.1.15). Catalysed by trehalose 6-phosphate synthase: otsA (J9880_22105).
- alpha,alpha'-Trehalose 6-phosphate <=> alpha,alpha-Trehalose. alpha,alpha'-Trehalose 6-phosphate + H2O <=> alpha,alpha-Trehalose + Orthophosphate (R02778, EC 3.1.3.12). Catalysed by trehalose 6-phosphate phosphatase: otsB (J9880_22110).
- Enzyme N6-(dihydrolipoyl)lysine + NAD+ <=> Enzyme N6-(lipoyl)lysine + NADH + H+ (R07618, EC 1.8.1.4). Catalysed by dihydrolipoyl dehydrogenase: lpdA.
- Sinigrin-6-phosphate + H2O <=> Allyl isothiocyanate + Sulfate + D-Glucose 6-phosphate (R13792, EC 3.2.1.86). Catalysed by 6-phospho-beta-glucosidase: J9880_04990, J9880_08740, J9880_11685, ascB (J9880_16505), J9880_17755, J9880_22595, J9880_22655, J9880_24495.

## Other genes on the map
- glpE (J9880_08830): thiosulfate sulfurtransferase GlpE [K02439; EC 2.8.1.1]
- plsX (J9880_00615): phosphate acyltransferase PlsX [K03621; EC 2.3.1.274]
- aguB (J9880_12265): N-carbamoylputrescine amidase [K12251; EC 3.5.1.53]
- J9880_10265: SCP2 domain-containing protein [K24843]

This pathway is Biosynthesis of secondary metabolites - Rahnella victoriana.
KEGG pathway rvc01110

## Modules complete in this genome
- Valine/isoleucine biosynthesis, pyruvate => valine / 2-oxobutanoate => isoleucine (M00019)
- Cysteine biosynthesis, serine => cysteine (M00021)
- Shikimate pathway, phosphoenolpyruvate + erythrose-4P => chorismate (M00022)
- Phenylalanine biosynthesis, chorismate => phenylpyruvate => phenylalanine (M00024)
- Riboflavin biosynthesis, plants and bacteria, GTP => riboflavin/FMN/FAD (M00125)
- C10-C20 isoprenoid biosynthesis, bacteria (M00364)
- Histidine biosynthesis, PRPP => histidine (M00026)
- Glyoxylate cycle (M00012)
- Menaquinone biosynthesis, chorismate (+ polyprenyl-PP) => menaquinol (M00116)
- Ubiquinone biosynthesis, prokaryotes, chorismate (+ polyprenyl-PP) => ubiquinol (M00117)
- Pantothenate biosynthesis, valine/L-aspartate => pantothenate (M00119)
- Threonine biosynthesis, aspartate => homoserine => threonine (M00018)
- Heme biosynthesis, plants and bacteria, glutamate => heme (M00121)
- C5 isoprenoid biosynthesis, non-mevalonate pathway (M00096)
- Trehalose biosynthesis, D-glucose-1P => trehalose (M00565)
- Leucine biosynthesis, 2-oxoisovalerate => 2-oxoisocaproate (M00432)
- Siroheme biosynthesis, glutamyl-tRNA => siroheme (M00846)
- Ubiquinone biosynthesis, O2-independent, prokaryotes, chorismate (+ polyprenyl-PP) => ubiquinol (M00989)

## Related pathways
- Glycolysis / Gluconeogenesis; Citrate cycle (TCA cycle); Pentose phosphate pathway; Ascorbate and aldarate metabolism; Ubiquinone and other terpenoid-quinone biosynthesis; Arginine biosynthesis; Purine metabolism; Alanine, aspartate and glutamate metabolism; Glycine, serine and threonine metabolism; Monobactam biosynthesis; Cysteine and methionine metabolism; Valine, leucine and isoleucine degradation; Valine, leucine and isoleucine biosynthesis; Lysine biosynthesis; Carbapenem biosynthesis; Histidine metabolism; Tryptophan metabolism; Phenylalanine, tyrosine and tryptophan biosynthesis; Novobiocin biosynthesis; Phosphonate and phosphinate metabolism; Cyanoamino acid metabolism; Starch and sucrose metabolism; Streptomycin biosynthesis; Polyketide sugar unit biosynthesis; Acarbose and validamycin biosynthesis; Glycerophospholipid metabolism; alpha-Linolenic acid metabolism; Glyoxylate and dicarboxylate metabolism; Butanoate metabolism; Riboflavin metabolism; Pantothenate and CoA biosynthesis; Porphyrin metabolism; Terpenoid backbone biosynthesis; Biosynthesis of various plant secondary metabolites
